Glutathione metabolism - Geobacillus sp. LC300
KEGG pathway gel00480
Organism: Geobacillus sp. LC300 (Prokaryotes > Bacteria > Bacilli > Geobacillus)
The steps and any description are KEGG's general ones. This genome's genes are matched to them by orthology.
Only part of this genome's gene assignments is listed here.
Class: Metabolism > Metabolism of other amino acids

[Reactions]
5-Oxoproline => L-Glutamate. ATP + 5-Oxoproline + 2 H2O <=> ADP + Orthophosphate + L-Glutamate (R00251, EC 3.5.2.9). Catalysed by 5-oxoprolinase (ATP-hydrolysing) subunit A: IB49_17860.
Cys-Gly => Glycine + L-Cysteine. Cys-Gly + H2O <=> L-Cysteine + Glycine (R00899, EC 3.4.11.1). Catalysed by leucyl aminopeptidase: IB49_06830.
RX + Glutathione => R-S-Glutathione. RX + Glutathione <=> Halide + R-S-Glutathione (R03522, EC 2.5.1.18). Catalysed by glutathione S-transferase: IB49_07410.
R-S-Cysteinylglycine => S-Substituted L-cysteine + Glycine. R-S-Cysteinylglycine + H2O <=> S-Substituted L-cysteine + Glycine (R04951, EC 3.4.11.1). Catalysed by leucyl aminopeptidase: IB49_06830.
NADP+ => NADPH. 6-Phospho-D-gluconate + NADP+ <=> D-Ribulose 5-phosphate + CO2 + NADPH + H+ (R01528, EC 1.1.1.44). Catalysed by 6-phosphogluconate dehydrogenase: IB49_02195, IB49_03505.
NADP+ => NADPH. beta-D-Glucose 6-phosphate + NADP+ <=> D-Glucono-1,5-lactone 6-phosphate + NADPH + H+ (R02736, EC 1.1.1.363, 1.1.1.49). Catalysed by glucose-6-phosphate 1-dehydrogenase: IB49_02200, IB49_03475.
Putrescine => Spermidine. S-Adenosylmethioninamine + Putrescine <=> 5'-Methylthioadenosine + Spermidine (R01920, EC 2.5.1.16). Catalysed by spermidine synthase: IB49_00660, IB49_09580.
Cadaverine => Aminopropylcadaverine. S-Adenosylmethioninamine + Cadaverine <=> 5'-Methylthioadenosine + Aminopropylcadaverine (R08359, EC 2.5.1.16). Catalysed by spermidine synthase: IB49_00660, IB49_09580.
